Reactions with no subsystem in Moorella thermoacetica (strain ATCC 39073) (part 2 of 4)
Subsystem of Path2Models BMID000000141240, a genome-scale metabolic model of Moorella thermoacetica (strain ATCC 39073). It holds 580 reactions and 370 genes.

151. MNXR64024_i, EC 1.1.1.100
   H(+) + a cis,cis-delta5,23-3-oxo-C42:2-[acp] + NADPH <-> a cis,cis-delta5,23-3-hydroxyC42:2-[acp] + NADP(+)  (intracellular)
   Genes: MetaCyc_GH0A_986_MONOMER or MetaCyc_GH0A_1311_MONOMER

152. MNXR24442_i, EC 1.1.1.100
   NADPH + a 3-oxo-behenoyl-[acp] <-> NADP(+) + a (R)-3-hydroxybehenoyl-[acp]  (intracellular)
   Genes: MetaCyc_GH0A_986_MONOMER or MetaCyc_GH0A_1311_MONOMER

153. MNXR19616_i, EC 1.1.1.100
   H(+) + NADPH + a 3-oxoacyl-[acp] <-> NADP(+) + a (3R)-3-hydroxyacyl-[acyl-carrier protein]  (intracellular)
   Genes: MetaCyc_GH0A_986_MONOMER or MetaCyc_GH0A_1311_MONOMER

154. MNXR19611_i, EC 4.2.1.59
   H2O + a trans-2-enoyl-[acyl-carrier protein] <-> a (3R)-3-hydroxyacyl-[acyl-carrier protein]  (intracellular)

155. MNXR21510_i, EC 1.1.1.100
   H(+) + a 3-oxo-pimelyl-[acp] methyl ester + NADPH <-> a 3R-hydroxypimelyl-[acp] methyl ester + NADP(+)  (intracellular)

156. MNXR64040_i, EC 1.1.1.100
   H(+) + a cis,cis-delta7,19-3-oxo-C38:2-[acp] + NADPH <-> a cis,cis-delta7,19-3-hydroxyC38:2-[acp] + NADP(+)  (intracellular)
   Genes: MetaCyc_GH0A_986_MONOMER or MetaCyc_GH0A_1311_MONOMER

157. MNXR64074_i, EC 1.1.1.100
   H(+) + a cis,cis-delta21,39-3-oxo-C58:2-[acp] + NADPH <-> a cis,cis-delta21,39-3-hydroxyC58:2-[acp] + NADP(+)  (intracellular)
   Genes: MetaCyc_GH0A_986_MONOMER or MetaCyc_GH0A_1311_MONOMER

158. MNXR64085_i, EC 1.1.1.100
   H(+) + a cis,cis-delta11,29-3-oxo-C48:2-[acp] + NADPH <-> a cis,cis-delta11,29-3-hydroxy C48:2-[acp] + NADP(+)  (intracellular)
   Genes: MetaCyc_GH0A_986_MONOMER or MetaCyc_GH0A_1311_MONOMER

159. MNXR64091_i, EC 1.1.1.100
   H(+) + a cis,cis-delta19,31-3-oxo-C50:2-[acp] + NADPH <-> a cis,cis-delta19,31-3-hydroxyC50:2-[acp] + NADP(+)  (intracellular)
   Genes: MetaCyc_GH0A_986_MONOMER or MetaCyc_GH0A_1311_MONOMER

160. MNXR20965_i, EC 1.1.1.100
   H(+) + a 3-oxo-cis-Δ7-tetradecenoyl-[acp] + NADPH <-> a 3R-hydroxy cis Δ7-tetradecenoyl-[acp] + NADP(+)  (intracellular)
   Genes: MetaCyc_GH0A_986_MONOMER or MetaCyc_GH0A_1311_MONOMER

161. MNXR20966_i, EC 4.2.1.59
   a 3R-hydroxy cis Δ7-tetradecenoyl-[acp] <-> a trans-Δ3-cis-Δ7-tetradecenoyl-[acp] + H2O  (intracellular)

162. MNXR23892_i, EC 1.1.1.100
   H(+) + a 3-oxo-cis-vaccenoyl-[acp] + NADPH <-> a (R)-3-hydroxy-cis-vaccenoyl-[acp] + NADP(+)  (intracellular)

163. MNXR23893_i, EC 4.2.1.59
   a (R)-3-hydroxy-cis-vaccenoyl-[acp] <-> a cis-vaccen-2-enoyl-[acp] + H2O  (intracellular)

164. MNXR64031_i, EC 1.1.1.100
   H(+) + a cis,cis-delta13,25-3-oxo-C44:2-[acp] + NADPH <-> a cis,cis-delta13,25-3-hydroxyC44:2-[acp] + NADP(+)  (intracellular)
   Genes: MetaCyc_GH0A_986_MONOMER or MetaCyc_GH0A_1311_MONOMER

165. MNXR64012_i, EC 1.1.1.100
   H(+) + a cis-delta19-3-oxo-C38:1-[acp] + NADPH <-> a cis-delta19-3-hydroxyC38:1-[acp] + NADP(+)  (intracellular)

166. MNXR64021_i, EC 1.1.1.100
   H(+) + a cis-delta11-3-oxo-C30:1-[acp] + NADPH <-> a cis-delta11-3-hydroxyC30:1-[acp] + NADP(+)  (intracellular)

167. MNXR64035_i, EC 1.1.1.100
   H(+) + a cis-delta9-3-oxo-C28:1-[acp] + NADPH <-> a cis-delta9-3-hydroxyC28:1-[acp] + NADP(+)  (intracellular)

168. MNXR64079_i, EC 1.1.1.100
   H(+) + a cis,cis-delta17,29-3-oxo-C48:2-[acp] + NADPH <-> a cis,cis-delta17,29-3-hydroxyC48:2-[acp] + NADP(+)  (intracellular)
   Genes: MetaCyc_GH0A_986_MONOMER or MetaCyc_GH0A_1311_MONOMER

169. RXN-14040
   2 reduced ferredoxin + NADP(+) + H(+) <-> 2 oxidized ferredoxin + NADPH  (intracellular)
   Genes: MetaCyc_GH0A_1576_MONOMER

170. Ferredoxin:NADP+ oxidoreductase, EC 1.18.1.2
   H(+) + 2 reduced ferredoxin + NADP(+) <-> 2 oxidized ferredoxin + NADPH  (intracellular)

171. 3-(indol-3-yl)pyruvate:ferredoxin oxidoreductase (decarboxylating,CoA-indole-acetylating), EC 1.2.7.8
   CO(2) + reduced ferredoxin + indol-3-ylacetyl-CoA(4-) <-> CoA + oxidized ferredoxin + 3-(indol-3-yl)pyruvate  (intracellular)
   Genes: MetaCyc_GH0A_972_MONOMER or MetaCyc_GH0A_2357_MONOMER

172. MNXR57132_i, EC 1.2.7.4
   H(+) + CO(2) + reduced ferredoxin <-> oxidized ferredoxin + H2O + carbon monoxide  (intracellular)
   Genes: MetaCyc_GH0A_1246_MONOMER or MetaCyc_GH0A_1249_MONOMER

173. MNXR61853_i, EC 2.3.1.169
   CoA + a [methyl-Co(III) corrinoid Fe-S protein] + carbon monoxide <-> acetyl-CoA(4-) + a [Co(I) corrinoid Fe-S protein]  (intracellular)
   Genes: MetaCyc_GH0A_1246_MONOMER or MetaCyc_GH0A_1249_MONOMER

174. MNXR20546_i, EC 2.1.1.258
   5-methyltetrahydrofolate(2-) + a [Co(I) corrinoid Fe-S protein] <-> (6S)-5,6,7,8-tetrahydrofolate + a [methyl-Co(III) corrinoid Fe-S protein]  (intracellular)
   Genes: MetaCyc_GH0A_1245_MONOMER

175. MNXR62026_i, EC 2.1.2.9
   (6S)-5,6,7,8-tetrahydrofolate + N-formylmethionyl-tRNA(fMet) <-> 10-formyltetrahydrofolate(2-) + L-methionyl-tRNA(fMet)  (intracellular)
   Genes: MetaCyc_GH0A_935_MONOMER

176. MNXR20390_i, EC 2.1.2.10
   a [glycine-cleavage complex H protein] N6-aminomethyldihydrolipoyl-L-lysine + (6S)-5,6,7,8-tetrahydrofolate <-> a [glycine-cleavage complex H protein] N6-dihydrolipoyl-L-lysine + NH4(+) + (6R)-5,10-methylenetetrahydrofolate  (intracellular)
   Genes: MetaCyc_GH0A_2016_MONOMER

177. MNXR23378_i, EC 1.8.1.4
   H(+) + NADH(2-) + a [glycine-cleavage complex H protein] N6-lipoyl-L-lysine <-> a [glycine-cleavage complex H protein] N6-dihydrolipoyl-L-lysine + NAD(+)  (intracellular)

178. MNXR22890_i, EC 1.1.1.1
   H(+) + NADH(2-) + isobutyraldehyde <-> isobutanol + NAD(+)  (intracellular)
   Genes: MetaCyc_GH0A_499_MONOMER or MetaCyc_GH0A_2349_MONOMER

179. MNXR22908_i, EC 1.1.1.1
   H(+) + NADH(2-) + 2-methylbutanal <-> 2-methylbutan-1-ol + NAD(+)  (intracellular)
   Genes: MetaCyc_GH0A_499_MONOMER or MetaCyc_GH0A_2349_MONOMER

180. MNXR23949_i, EC 1.3.1.9
   H(+) + NADH(2-) + a trans hex-2-enoyl-[acp] <-> a hexanoyl-[acp] + NAD(+)  (intracellular)

181. MNXR63793_i, EC 2.3.1.41
   H(+) + a hexanoyl-[acp] + malonyl-CoA <-> CoA + CO(2) + a 3-oxo-octanoyl-[acp]  (intracellular)
   Genes: MetaCyc_GH0A_983_MONOMER or MetaCyc_GH0A_988_MONOMER

182. MNXR23868_i, EC 1.1.1.100
   H(+) + NADPH + a 3-oxo-octanoyl-[acp] <-> a (R)-3-hydroxyoctanoyl-[acp] + NADP(+)  (intracellular)

183. MNXR20007_i, EC 4.2.1.59
   H2O + a trans oct-2-enoyl-[acp] <-> a (R)-3-hydroxyoctanoyl-[acp]  (intracellular)

184. MNXR20356_i, EC 1.18.1.2
   H(+) + an oxidized flavodoxin + NADPH <-> a reduced flavodoxin + NADP(+)  (intracellular)
   Genes: MetaCyc_GH0A_1576_MONOMER

185. MNXR24365_i
   H2O + dATP + an oxidized flavodoxin <-> ATP + a reduced flavodoxin  (intracellular)

186. MNXR49917_i, EC 1.97.1.4
   S-adenosyl-L-methionine + a reduced flavodoxin + a [formate C acetyltransferase]-glycine <-> a [formate C acetyltransferase]-glycin -2-yl radical + a flavodoxin semiquinone + 5'-deoxyadenosine + L-methionine zwitterion  (intracellular)
   Genes: MetaCyc_GH0A_913_MONOMER

187. MNXR49040_i, EC 2.8.1.6
   H(+) + biotin + 2 5'-deoxyadenosine + 2 L-methionine zwitterion + an unsulfurated sulfur acceptor <-> dethiobiotin(1-) + 2 S-adenosyl-L-methionine + S-sulfanyl-[acceptor]  (intracellular)
   Genes: MetaCyc_GH0A_1795_MONOMER

188. MNXR49618_i
   an L-cysteine desulfurase + S-sulfanyl-[acceptor] <-> an [L-cysteine desulfurase]-S-sulfanyl-L-cysteine + a sulfur acceptor  (intracellular)
   Genes: MetaCyc_GH0A_1461_MONOMER or MetaCyc_GH0A_2293_MONOMER

189. MNXR22265_i
   AMP + an L-cysteine desulfurase + a thiocarboxy-adenylated-[ThiS-Protein] <-> an [L-cysteine desulfurase]-S-sulfanyl-L-cysteine + a carboxy-adenylated-[ThiS sulfur-carrier protein]  (intracellular)

190. MNXR24160_i, EC 2.8.1.7
   L-cysteine zwitterion + an L-cysteine desulfurase <-> L-alanine zwitterion + an [L-cysteine desulfurase]-S-sulfanyl-L-cysteine  (intracellular)
   Genes: MetaCyc_GH0A_1461_MONOMER or MetaCyc_GH0A_2293_MONOMER

191. MNXR22178_i, EC 2.8.1.11
   a carboxy-adenylated small subunit of molybdopterin synthase + an [L-cysteine desulfurase]-S-sulfanyl-L-cysteine <-> a thiocarboxylated small subunit of molybdopterin synthase + AMP + an L-cysteine desulfurase  (intracellular)

192. MNXR63500_i, EC 2.8.1.12
   2 a small subunit of molybdopterin synthase + molybdopterin(3-) <-> 2 a thiocarboxylated small subunit of molybdopterin synthase + precursor Z + H2O  (intracellular)

193. MNXR9544_i, EC 4.1.99.18
   diphosphate(3-) + precursor Z <-> GTP  (intracellular)
   Genes: MetaCyc_GH0A_2214_MONOMER

194. MNXR49832_i, EC 2.8.1.7
   L-cysteine zwitterion + a [ThiI sulfur-carrier protein]-L-cysteine <-> a [ThiI sulfur-carrier protein]-S-sulfanylcysteine + L-alanine zwitterion  (intracellular)
   Genes: MetaCyc_GH0A_1461_MONOMER or MetaCyc_GH0A_2293_MONOMER

195. MNXR24016_i
   a ThiI sulfur-carrier protein + AMP + a thiocarboxy-adenylated-[ThiS-Protein] <-> a [ThiI sulfur-carrier protein]-S-sulfanylcysteine + a carboxy-adenylated-[ThiS sulfur-carrier protein]  (intracellular)

196. MNXR62633_i, EC 2.8.1.7
   H(+) + L-cysteine zwitterion + a sulfur acceptor <-> L-alanine zwitterion + S-sulfanyl-[acceptor]  (intracellular)
   Genes: MetaCyc_GH0A_1461_MONOMER or MetaCyc_GH0A_2293_MONOMER

197. MNXR37815_i, EC 2.1.1.151
   H(+) + S-adenosyl-L-homocysteine + cobalt-precorrin-3 <-> S-adenosyl-L-methionine + cobalt-precorrin-2  (intracellular)
   Genes: MetaCyc_GH0A_1132_MONOMER

198. MNXR63613_i, EC 4.99.1.3
   4 H(+) + cobalt-precorrin-2 <-> precorrin-2(7-) + Co(2+)  (intracellular)

199. MNXR61936_i, EC 1.3.1.76
   2 H(+) + NADH(2-) + sirohydrochlorin <-> H(+) + precorrin-2(7-) + NAD(+)  (intracellular)
   Genes: MetaCyc_GH0A_1304_MONOMER

200. MNXR6043_i, EC 2.1.1.107
   S-adenosyl-L-homocysteine + precorrin-2(7-) <-> S-adenosyl-L-methionine + precorrin-1(8-)  (intracellular)
   Genes: MetaCyc_GH0A_1301_MONOMER

201. S-adenosyl-L-methionine:uroporphyrinogen-III C-methyltransferase, EC 2.1.1.107
   H(+) + S-adenosyl-L-homocysteine + precorrin-1(8-) <-> S-adenosyl-L-methionine + uroporphyrinogen III(8-)  (intracellular)
   Genes: MetaCyc_GH0A_1301_MONOMER

202. MNXR61903_i, EC 2.1.1.80
   S-adenosyl-L-methionine + peptidyl-glutamate <-> a protein-L-glutamate--O5-methyl-ester + S-adenosyl-L-homocysteine  (intracellular)
   Genes: MetaCyc_GH0A_837_MONOMER

203. MNXR62022_i, EC 3.1.1.61
   methanol + peptidyl-glutamate <-> a protein-L-glutamate--O5-methyl-ester + H2O  (intracellular)
   Genes: MetaCyc_GH0A_779_MONOMER

204. R02961, EC 2.1.1.72
   H(+) + DNA-6-Methyl-Amino-Purines + S-adenosyl-L-homocysteine <-> DNA-Adenines + S-adenosyl-L-methionine  (intracellular)
   Genes: MetaCyc_GH0A_1263_MONOMER or MetaCyc_GH0A_1797_MONOMER

205. MNXR24120_i, EC 2.4.99.17
   2 H(+) + an epoxyqueuosine34 in tRNA + adenine + L-methionine zwitterion <-> a 7-aminomethyl-7-deazaguanosine34 in tRNA + S-adenosyl-L-methionine  (intracellular)
   Genes: MetaCyc_GH0A_1754_MONOMER

206. MNXR63854_i, EC 2.4.2.29
   7-ammoniomethyl-7-deazaguanine + a guanine34 in tRNA <-> a 7-aminomethyl-7-deazaguanosine34 in tRNA + guanine  (intracellular)
   Genes: MetaCyc_GH0A_1753_MONOMER

207. MNXR24172_i, EC 3.2.2.1
   H2O + guanosine <-> aldehydo-D-ribose + guanine  (intracellular)

208. MNXR24255_i
   beta-D-ribose <-> aldehydo-D-ribose  (intracellular)

209. MNXR6175_i, EC 3.2.2.3
   H2O + uridine <-> uracil + aldehydo-D-ribose  (intracellular)

210. MNXR5507_i, EC 3.2.2.-
   H2O + cytidine <-> aldehydo-D-ribose + cytosine  (intracellular)

211. MNXR62085_i, EC 2.4.2.29
   H(+) + queuine + a guanine34 in tRNA <-> guanine + queuosine at position 34 of a tRNA  (intracellular)
   Genes: MetaCyc_GH0A_1753_MONOMER

212. MNXR49556_i
   an epoxyqueuosine34 in tRNA <-> queuosine at position 34 of a tRNA  (intracellular)
   Genes: MetaCyc_GH0A_531_MONOMER

213. MNXR36762_i, EC 2.1.1.201
   H(+) + 5-methoxy-2-methyl-3-octaprenylhydroquinone + S-adenosyl-L-homocysteine <-> S-adenosyl-L-methionine + 6-methoxy-2-octaprenylhydroquinone  (intracellular)
   Genes: MetaCyc_GH0A_1223_MONOMER or MetaCyc_GH0A_1501_MONOMER

214. MNXR36761_i, EC 1.14.13.-
   H2O + NADP(+) + 6-methoxy-2-octaprenylhydroquinone <-> H(+) + 2-methoxy-6-(all-trans-octaprenyl)phenol + dioxygen + NADPH  (intracellular)

215. MNXR22261_i, EC 1.4.3.19
   H(+) + 2-iminoacetate + hydrogen peroxide <-> glycine + dioxygen  (intracellular)

216. acetyl-phosphate ammonia:thioredoxin disulfide oxidoreductase(glycine-forming), EC 1.21.4.2
   H(+) + thioredoxin + glycine + phosphate <-> thioredoxin disulfide + NH4(+) + H2O + acetyl phosphate(2-)  (intracellular)

217. Cystathionine L-homocysteine-lyase (deaminating), EC 4.4.1.8
   H2O + cystathionine <-> homocysteine zwitterion + NH4(+) + pyruvate  (intracellular)
   Genes: Moth_1990

218. MNXR37249_i, EC 3.5.4.8
   H2O + 4-aminoimidazole <-> 2 H(+) + NH4(+) + 4-imidazolone  (intracellular)

219. MNXR37275_i, EC 3.5.2.-
   H(+) + H2O + 4-imidazolone <-> N-formimidoylglycine zwitterion  (intracellular)

220. MNXR61471_i, EC 1.7.2.2
   7 H(+) + nitrite + 6 a reduced c-type cytochrome <-> NH4(+) + 2 H2O + 6 ferricytochrome c  (intracellular)

221. MNXR61472_i, EC 1.7.2.3
   H2O + 2 ferricytochrome c + trimethylamine <-> 2 H(+) + 2 a reduced c-type cytochrome + trimethylamine N-oxide  (intracellular)
   Genes: MetaCyc_GH0A_1446_MONOMER

222. R07641, EC 6.3.4.16, 6.3.5.5
   2 H(+) + carbamoyl phosphate(2-) + 2 ADP + phosphate <-> NH4(+) + 2 ATP + bicarbonate  (intracellular)
   Genes: MetaCyc_GH0A_917_MONOMER or MetaCyc_GH0A_918_MONOMER or MetaCyc_GH0A_789_MONOMER

223. MNXR6776_i, EC 4.1.1.31
   oxaloacetate + phosphate <-> bicarbonate + phosphoenolpyruvate  (intracellular)

224. Cyanate aminohydrolase, EC 4.2.1.104
   H(+) + 2 CO(2) + NH4(+) <-> 3 H(+) + isocyanic acid + bicarbonate  (intracellular)
   Genes: MetaCyc_GH0A_2132_MONOMER

225. MNXR62331_i, EC 1.2.1.27
   H(+) + NADH(2-) + bicarbonate + propanoyl-CoA <-> CoA + H2O + NAD(+) + (S)-methylmalonate semialdehyde  (intracellular)

226. RXN-14056
   (R)-methylmalonate-semialdehyde <-> (S)-methylmalonate semialdehyde  (intracellular)

227. MNXR23948_i, EC 1.3.1.9
   H(+) + NADH(2-) + a crotonyl-[acp] <-> a butyryl-[acp] + NAD(+)  (intracellular)

228. MNXR63792_i, EC 2.3.1.41
   H(+) + a butyryl-[acp] + malonyl-CoA <-> CoA + CO(2) + a 3-oxo-hexanoyl-[acp]  (intracellular)
   Genes: MetaCyc_GH0A_983_MONOMER or MetaCyc_GH0A_988_MONOMER

229. MNXR37880_i, EC 2.3.1.41
   CO(2) + a 3-oxo-hexanoyl-[acp] + holo-[acyl-carrier protein] <-> a butyryl-[acp] + a malonyl-[acp]  (intracellular)
   Genes: MetaCyc_GH0A_983_MONOMER or MetaCyc_GH0A_988_MONOMER

230. RXN3O-1803
   a palmitoyl-[acp] + a malonyl-[acp] <-> a 3-oxo-stearoyl-[acp] + CO(2) + holo-[acyl-carrier protein]  (intracellular)
   Genes: MetaCyc_GH0A_983_MONOMER or MetaCyc_GH0A_988_MONOMER

231. MNXR63788_i, EC 2.3.1.41
   H(+) + a palmitoyl-[acp] + malonyl-CoA <-> a 3-oxo-stearoyl-[acp] + CoA + CO(2)  (intracellular)
   Genes: MetaCyc_GH0A_983_MONOMER or MetaCyc_GH0A_988_MONOMER

232. MNXR62231_i
   2-Hydroxymuconate semialdehyde + CO(2) <-> H(+) + H(+) + 2-hydroxy-5-carboxymuconate-6-semialdehyde  (intracellular)

233. MNXR21085_i
   H(+) + 2-hydroxy-5-carboxymuconate-6-semialdehyde <-> 3,4-dihydroxybenzoate + dioxygen  (intracellular)

234. superoxide:superoxide oxidoreductase, EC 1.15.1.1
   2 H(+) + 2 superoxide <-> hydrogen peroxide + dioxygen  (intracellular)
   Genes: MetaCyc_GH0A_1339_MONOMER or MetaCyc_GH0A_1987_MONOMER

235. MNXR37261_i, EC 1.14.13.83
   H2O + NAD(+) + precorrin-3B <-> H(+) + NADH(2-) + precorrin-3A(7-) + dioxygen  (intracellular)

236. MNXR21032_i, EC 1.1.1.1
   H(+) + NADH(2-) + (5-hydroxyindol-3-yl)acetaldehyde <-> NAD(+) + 5-hydroxytryptophol  (intracellular)
   Genes: MetaCyc_GH0A_499_MONOMER or MetaCyc_GH0A_2349_MONOMER

237. Hydrogen:NAD+ oxidoreductase, EC 1.12.1.2, 1.8.1.15
   H(+) + NADH(2-) <-> NAD(+) + H2  (intracellular)
   Genes: MetaCyc_GH0A_2268_MONOMER

238. hydrogen:2-(2,3-dihydropentaprenyloxy)phenazine oxidoreductase, EC 1.12.2.-, 1.12.98.3
   methanophenazine + H2 <-> dihydromethanophenazine  (intracellular)
   Genes: MetaCyc_GH0A_465_MONOMER or MetaCyc_GH0A_1241_MONOMER

239. MNXR8196_i, EC 1.8.98.1
   methanophenazine + coenzyme M + coenzyme B(3-) <-> CoM-S-S-CoB(4-) + dihydromethanophenazine  (intracellular)
   Genes: MetaCyc_GH0A_1244_MONOMER or MetaCyc_GH0A_463_MONOMER

240. Coenzyme B:coenzyme M:methanophenazine oxidoreductase, EC 1.8.98.1
   coenzyme M + Coenzyme B <-> CoM-S-S-CoB(4-)  (intracellular)
   Genes: Moth_0440 or Moth_0810 or Moth_0439 or Moth_0809 or Moth_0811 or Moth_1453

241. 3-methyl-2-oxobutanoate:NAD+ oxidoreductase (CoA-mehtylpropanoylating), EC 1.2.1.25
   CoA + 3-methyl-2-oxobutanoate + NAD(+) <-> NADH(2-) + CO(2) + isobutyryl-CoA  (intracellular)
   Genes: MetaCyc_GH0A_434_MONOMER or MetaCyc_GH0A_2226_MONOMER

242. MNXR20389_i, EC 1.4.4.2
   glycine + a [glycine-cleavage complex H protein] N6-lipoyl-L-lysine <-> a [glycine-cleavage complex H protein] N6-aminomethyldihydrolipoyl-L-lysine + CO(2)  (intracellular)
   Genes: MetaCyc_GH0A_2013_MONOMER or MetaCyc_GH0A_2014_MONOMER

243. MNXR61463_i, EC 1.2.4.4
   H(+) + 3-methyl-2-oxobutanoate + an [apo BCAA dehydrogenase E2 protein] N6-lipoyl-L-lysine <-> an [apo BCAA dehydrogenase E2 protein] N6-S-[2-methylpropanoyl]dihydrolipoyl-L-lysine + CO(2)  (intracellular)
   Genes: MetaCyc_GH0A_434_MONOMER or MetaCyc_GH0A_2226_MONOMER

244. MNXR19382_i, EC 2.3.1.168
   isobutyryl-CoA + an [apo BCAA dehydrogenase E2 protein] N6-dihydrolipoyl-L-lysine <-> an [apo BCAA dehydrogenase E2 protein] N6-S-[2-methylpropanoyl]dihydrolipoyl-L-lysine + CoA  (intracellular)
   Genes: MetaCyc_GH0A_434_MONOMER or MetaCyc_GH0A_2226_MONOMER

245. R03758, EC 1.1.1.103
   2 H(+) + L-2-amino-3-oxobutanoate <-> ammonioacetone + CO(2)  (intracellular)

246. 4-(phosphonooxy)threonine:NAD oxidoreductase, EC 1.1.1.262
   NADH(2-) + 3-ammonio-2-oxopropyl phosphate(1-) + CO(2) <-> 4-(phosphonooxy)-L-threonine + NAD(+)  (intracellular)
   Genes: MetaCyc_GH0A_763_MONOMER

247. MNXR23934_i, EC 1.3.1.9
   H(+) + NADH(2-) + a trans-octadec-2-enoyl-[acp] <-> a stearoyl-[acp] + NAD(+)  (intracellular)

248. MNXR583_i, EC 1.1.1.-
   H(+) + NADH(2-) + 2-oxoglutarate <-> (R)-2-hydroxyglutarate + NAD(+)  (intracellular)

249. MNXR58194_i, EC 2.8.3.12
   3 H(+) + acetate + 2-Hydroxyglutaryl-CoA <-> 4 H(+) + acetyl-CoA(4-) + (R)-2-hydroxyglutarate  (intracellular)

250. MNXR63875_i, EC 6.4.1.2
   a biotinylated [BCCP dimer] + malonyl-CoA <-> a carboxylated-biotinylated [BCCP dimer] + acetyl-CoA(4-)  (intracellular)

251. MNXR20175_i, EC 6.3.4.14
   H(+) + a carboxylated-biotinylated [BCCP dimer] + ADP + phosphate <-> ATP + bicarbonate + a biotinylated [BCCP dimer]  (intracellular)
   Genes: MetaCyc_GH0A_1582_MONOMER

252. MNXR22800_i
   2 a biotinylated [BCCP monomer] <-> a biotinylated [BCCP dimer]  (intracellular)

253. MNXR24111_i, EC 2.3.1.12
   CoA + a [pyruvate dehydrogenase E2 protein] N6-S-acetyldihydrolipoyl-L-lysine <-> a [pyruvate dehydrogenase E2 protein] N6-dihydrolipoyl-L-lysine + acetyl-CoA(4-)  (intracellular)

254. MNXR24110_i, EC 1.8.1.4
   H(+) + NADH(2-) + a [pyruvate dehydrogenase E2 protein] N6-lipoyl-L-lysine <-> a [pyruvate dehydrogenase E2 protein] N6-dihydrolipoyl-L-lysine + NAD(+)  (intracellular)
   Genes: MetaCyc_GH0A_1825_MONOMER

255. MNXR63156_i, EC 1.2.1.10
   H(+) + NADH(2-) + isobutyryl-CoA <-> CoA + isobutyraldehyde + NAD(+)  (intracellular)
   Genes: MetaCyc_GH0A_1838_MONOMER

256. MNXR22886_i, EC 4.1.1.72
   H(+) + 3-methyl-2-oxobutanoate <-> CO(2) + isobutyraldehyde  (intracellular)
   Genes: MetaCyc_GH0A_2337_MONOMER

257. MNXR55115_i, EC 3.5.1.6
   H(+) + H(+) + 3-ureido-isobutyrate + H2O <-> CO(2) + NH4(+) + (R)-3-aminoisobutyric acid zwitterion  (intracellular)
   Genes: MetaCyc_GH0A_2164_MONOMER

258. MNXR24112_i, EC 1.2.4.1
   H(+) + pyruvate + a [pyruvate dehydrogenase E2 protein] N6-lipoyl-L-lysine <-> CO(2) + a [pyruvate dehydrogenase E2 protein] N6-S-acetyldihydrolipoyl-L-lysine  (intracellular)

259. MNXR62612_i
   Thiamine diphosphate + a [pyruvate dehydrogenase E2 protein] N6-S-acetyldihydrolipoyl-L-lysine <-> a [pyruvate dehydrogenase E2 protein] N6-lipoyl-L-lysine + 2-Hydroxyethyl-ThPP  (intracellular)

260. 2-Acetolactate pyruvate-lyase (carboxylating), EC 2.2.1.6
   pyruvate + 2-Hydroxyethyl-ThPP <-> H(+) + 2-acetyllactate + Thiamine diphosphate  (intracellular)
   Genes: Moth_2256 or Moth_2257 or Moth_2258

261. MNXR63289_i
   H(+) + 2-acetyllactate + an oxidized electron acceptor <-> CO(2) + butane-2,3-dione + AH2  (intracellular)

262. AMP,sulfite:acceptor oxidoreductase (adenosine-5'-phosphosulfate-forming), EC 1.8.99.2
   2 H(+) + AMP + HSO(3)(-) + an oxidized electron acceptor <-> AH2 + adenosine 5'-phosphosulfate  (intracellular)

263. MNXR63946_i
   H(+) + H2O + (Z)-3-aminoacrylate + an oxidized electron acceptor <-> AH2 + (Z)-3-aminoperacrylic acid  (intracellular)
   Genes: MetaCyc_GH0A_1553_MONOMER

264. NADH:acceptor oxidoreductase, EC 1.6.99.3, 1.6.99.5
   H(+) + NADH(2-) + an oxidized electron acceptor <-> AH2 + NAD(+)  (intracellular)
   Genes: MetaCyc_GH0A_1957_MONOMER or MetaCyc_GH0A_1024_MONOMER or MetaCyc_GH0A_1025_MONOMER or MetaCyc_GH0A_1026_MONOMER or MetaCyc_GH0A_1778_MONOMER or MetaCyc_GH0A_1958_MONOMER or MetaCyc_GH0A_2266_MONOMER or MetaCyc_GH0A_2267_MONOMER or MetaCyc_GH0A_2270_MONOMER or MetaCyc_GH0A_1017_MONOMER

265. ammonia:acceptor oxidoreductase, EC 1.7.99.1
   AH2 + hydroxylamine <-> NH4(+) + H2O + an oxidized electron acceptor  (intracellular)
   Genes: MetaCyc_GH0A_147_MONOMER

266. MNXR62055_i, EC 1.14.-.-
   H2O + 3-demethylubiquinol-8 + an oxidized electron acceptor <-> 5-methoxy-2-methyl-3-octaprenylhydroquinone + AH2 + dioxygen  (intracellular)

267. MNXR57578_i, EC 4.1.99.19
   2 H(+) + 2-iminoacetate + 5'-deoxyadenosine + L-methionine zwitterion + 4-methylphenol + an oxidized electron acceptor <-> S-adenosyl-L-methionine + AH2 + L-tyrosine zwitterion  (intracellular)
   Genes: MetaCyc_GH0A_1723_MONOMER

268. MNXR5286_i, EC 2.1.1.107
   H(+) + 2 S-adenosyl-L-homocysteine + precorrin-2(7-) <-> 2 S-adenosyl-L-methionine + uroporphyrinogen III(8-)  (intracellular)
   Genes: MetaCyc_GH0A_1301_MONOMER

269. MNXR57540_i, EC 2.1.1.228
   H(+) + S-adenosyl-L-homocysteine + N1-methylguanine37 in tRNA <-> guanine37 in tRNA + S-adenosyl-L-methionine  (intracellular)
   Genes: MetaCyc_GH0A_1009_MONOMER

270. MNXR37816_i, EC 2.1.1.131
   H(+) + S-adenosyl-L-methionine + cobalt-precorrin-3 <-> S-adenosyl-L-homocysteine + cobalt-precorrin-4  (intracellular)
   Genes: MetaCyc_GH0A_1135_MONOMER

271. MNXR37817_i, EC 2.1.1.133
   S-adenosyl-L-homocysteine + cobalt-precorrin-5A <-> S-adenosyl-L-methionine + cobalt-precorrin-4  (intracellular)
   Genes: MetaCyc_GH0A_1133_MONOMER

272. MNXR36765_i, EC 2.1.1.131
   2 H(+) + precorrin-4(8-) + S-adenosyl-L-homocysteine <-> S-adenosyl-L-methionine + precorrin-3B  (intracellular)
   Genes: MetaCyc_GH0A_1135_MONOMER

273. MNXR4115_i, EC 2.1.1.130
   H(+) + precorrin-3A(7-) + S-adenosyl-L-homocysteine <-> S-adenosyl-L-methionine + precorrin-2(7-)  (intracellular)
   Genes: MetaCyc_GH0A_1132_MONOMER

274. RXN-13826
   precorrin-7: C44H52N4O14 + S-adenosyl-L-methionine <-> precorrin-8X(7-) + S-adenosyl-L-homocysteine + 2 H(+)  (intracellular)
   Genes: MetaCyc_GH0A_1130_MONOMER

275. RXN-13824
   precorrin-6B + S-adenosyl-L-methionine <-> precorrin-7: C44H52N4O14 + S-adenosyl-L-homocysteine + CO(2) + 3 H(+)  (intracellular)
   Genes: MetaCyc_GH0A_1130_MONOMER

276. MNXR49698_i, EC 2.1.1.-
   S-adenosyl-L-homocysteine + a methylated methyl acceptor <-> S-adenosyl-L-methionine + a demethylated methyl acceptor  (intracellular)

277. S-adenosyl-L-methionine:tRNA 5-methylaminomethyl-2-thiouridine methyltransferase, EC 2.1.1.61
   H(+) + S-adenosyl-L-homocysteine + tRNA containing 5-methylaminomethyl-2-thiouridylate <-> S-adenosyl-L-methionine + a tRNA containing 5-aminomethyl-2-thiouridine  (intracellular)
   Genes: MetaCyc_GH0A_1708_MONOMER

278. MNXR1632_i, EC 2.1.1.64
   H(+) + S-adenosyl-L-homocysteine + ubiquinol-8 <-> S-adenosyl-L-methionine + 3-demethylubiquinol-8  (intracellular)

279. MNXR24116_i
   H(+) + S-adenosyl-L-homocysteine + a [protein]-N5-methyl-L-glutamine <-> S-adenosyl-L-methionine + a [protein]-L-glutamine  (intracellular)
   Genes: MetaCyc_GH0A_2481_MONOMER

280. MNXR63219_i
   H(+) + a 2(R)-hydroperoxy fatty acid <-> CO(2) + H2O + fatty aldehyde  (intracellular)

281. MNXR20554_i, EC 1.2.4.4
   (S)-3-methyl-2-oxovalerate + an [apo BCAA dehydrogenase E2 protein] N6-lipoyl-L-lysine <-> [lipoamide acyltransferase] N6-S-[2-methylbutanoyl]dihydrolipoyl-L-lysine + CO(2)  (intracellular)

282. MNXR37192_i, EC 2.3.1.168
   2-methylbutanoyl-CoA + an [apo BCAA dehydrogenase E2 protein] N6-dihydrolipoyl-L-lysine <-> [lipoamide acyltransferase] N6-S-[2-methylbutanoyl]dihydrolipoyl-L-lysine + CoA  (intracellular)

283. (S)-3-methyl-2-oxopentanoate:NAD+ 2-oxidoreductase (CoA-methylbutanoylating), EC 1.2.1.-, 1.2.1.25
   CoA + (S)-3-methyl-2-oxovalerate + NAD(+) <-> NADH(2-) + CO(2) + 2-methylbutanoyl-CoA  (intracellular)
   Genes: MetaCyc_GH0A_1825_MONOMER

284. MNXR36760_i, EC 1.3.8.5
   an oxidized electron-transfer flavoprotein + 2-methylbutanoyl-CoA <-> a reduced electron-transfer flavoprotein + 2-methylbut-2-enoyl-CoA  (intracellular)

285. MNXR20180_i, EC 1.3.8.1
   crotonoyl-CoA(4-) + a reduced electron-transfer flavoprotein <-> an oxidized electron-transfer flavoprotein + butanoyl-CoA  (intracellular)

286. MNXR24757_i, EC 1.5.8.3
   H2O + an oxidized electron-transfer flavoprotein + sarcosine <-> a reduced electron-transfer flavoprotein + glycine + formaldehyde  (intracellular)

287. R09093
   (6R)-5,10-methylenetetrahydrofolate + H2O <-> formaldehyde + (6S)-5,6,7,8-tetrahydrofolate  (intracellular)

288. MNXR61623_i, EC 2.8.3.9
   acetoacetate + butanoyl-CoA <-> butyrate + acetoacetyl-CoA  (intracellular)
   Genes: MetaCyc_GH0A_1312_MONOMER

289. MNXR64155_i, EC 2.8.3.5
   acetoacetate + succinyl-CoA <-> succinate(2-) + acetoacetyl-CoA  (intracellular)
   Genes: MetaCyc_GH0A_1312_MONOMER

290. MNXR61851_i, EC 2.3.1.9
   CoA + acetoacetyl-CoA <-> 2 acetyl-CoA(4-)  (intracellular)
   Genes: MetaCyc_GH0A_1313_MONOMER

291. MNXR62625_i, EC 2.3.1.9
   CoA + β-ketovaleryl-CoA <-> acetyl-CoA(4-) + propanoyl-CoA  (intracellular)
   Genes: MetaCyc_GH0A_1313_MONOMER

292. MNXR62028_i, EC 2.3.1.9
   CoA + 2-methylacetoacetyl-CoA(4-) <-> acetyl-CoA(4-) + propanoyl-CoA  (intracellular)
   Genes: MetaCyc_GH0A_1313_MONOMER

293. MNXR62078_i, EC 2.8.3.1
   acetate + propanoyl-CoA <-> acetyl-CoA(4-) + propionate  (intracellular)
   Genes: MetaCyc_GH0A_1312_MONOMER

294. MNXR20687_i
   acetoacetate + L-3-aminobutanoyl-CoA(3-) <-> acetyl-CoA(4-) + (5S)-5-amino-3-oxohexanoic acid zwitterion  (intracellular)

295. MNXR63000_i
   H(+) + CoA + H2O + N-acetylglutaminylglutamine <-> acetyl-CoA(4-) + 2 L-glutamine zwitterion  (intracellular)

296. MNXR63001_i
   L-glutamate + N-acetylglutaminylglutamine amide <-> L-glutamine zwitterion + N-acetylglutaminylglutamine  (intracellular)
   Genes: MetaCyc_GH0A_10_MONOMER

297. pyridoxal 5'-phosphate synthase (glutamine hydrolyzing), EC 4.3.3.6
   H(+) + pyridoxal 5'-phosphate + 3 H2O + L-glutamate + phosphate <-> L-glutamine zwitterion + D-glyceraldehyde 3-phosphate + D-ribose 5-phosphate  (intracellular)
   Genes: MetaCyc_GH0A_9_MONOMER

298. pyridoxal 5'-phosphate synthase (glutamine hydrolyzing), EC 4.3.3.6
   H(+) + pyridoxal 5'-phosphate + 4 H2O + phosphate <-> NH4(+) + D-glyceraldehyde 3-phosphate + D-ribose 5-phosphate  (intracellular)
   Genes: MetaCyc_GH0A_9_MONOMER

299. MNXR62931_i, EC 1.4.3.19
   H(+) + 2-iminoacetate + H2O <-> NH4(+) + glyoxylate  (intracellular)